One subsystem of Shewanella_SEED_model (YongNie-PKU/GSMM-models), a genome-scale metabolic model of an organism or community that the file does not name: 7 reactions and 5 genes.
The model file names no subsystems; reactions are grouped by the subsystem or pathway that their identifiers have in BiGG, VMH, KEGG or MetaCyc, so a group may be only a fragment of its pathway.

1. Stachyose fructohydrolase, EC 3.2.1.26
   H2O + Stachyose ⇌ D-Fructose + Manninotriose  (cytosol_0)
   Genes: ABI38943.1

2. UDPglucose 4-epimerase, EC 5.1.3.2
   UDP-glucose ⇌ UDP-galactose  (cytosol_0)
   Genes: ABI39680.1

3. D-Galactose 6-phosphate ketol-isomerase, EC 5.3.1.26
   6-Phospho-D-galactose ⇌ D-Tagatose 6-phosphate  (cytosol_0)
   Genes: ABI39052.1

4. ATP:D-tagatose-6-phosphate 1-phosphotransferase, EC 2.7.1.11, 2.7.1.144, 2.7.1.56
   ATP + D-Tagatose 6-phosphate ⇌ ADP + H+ + D-Tagatose 1,6-biphosphate  (cytosol_0)
   Genes: ABI40474.1

5. Raffinose fructohydrolase, EC 3.2.1.26
   H2O + Melitose → D-Fructose + Melibiose  (cytosol_0)
   Genes: ABI38943.1

6. 2 dehydro 3 deoxy D galactonate 6 phosphate D glyceraldehyde 3 phosphate lyase pyruvate forming, EC 4.1.2.21, 4.1.2.55
   2-Dehydro-3-deoxy-D-galactonate 6-phosphate ⇌ Pyruvate + Glyceraldehyde3-phosphate  (cytosol_0)
   Genes: ABI39973.1

7. ATP:D-galactose 1-phosphotransferase, EC 2.7.1.6
   ATP + Galactose ⇌ ADP + H+ + D-Galactose 1-phosphate  (cytosol_0)
   Genes: ABI40474.1

Subsystem: Galactose metabolism